# Biosynthesis of amino acids - Streptomyces pratensis
KEGG pathway sfa01230
Organism: Streptomyces pratensis (Prokaryotes > Bacteria > Actinomycetota > Streptomyces)
Genes are placed on KEGG's reference pathway by orthology. The organism may not use every step.
Class: Pathway map

This map presents a modular architecture of the biosynthesis pathways of twenty amino acids, which may be viewed as consisting of the core part and its extensions. The core part is the KEGG module for conversion of three-carbon compounds from glyceraldehyde-3P to pyruvate, together with the pathways around serine and glycine. This KEGG module is the most conserved one in the KEGG MODULE database and is found in almost all the completely sequenced genomes. The extensions are the pathways containing the reaction modules RM001, RM033, RM032, and RM002 for biosynthesis of branched-chain amino acids (left) and basic amino acids (bottom), and the pathways for biosynthesis of histidine and aromatic amino acids (top right). It is interesting to note that the so-called essential amino acids that cannot be synthesized in human and other organisms generally appear in these extensions. Furthermore, the bottom extension of basic amino acids appears to be most divergent containing multiple pathways for lysine biosynthesis and multiple gene sets for arginine biosynthesis.

Valine/isoleucine biosynthesis, pyruvate => valine / 2-oxobutanoate => isoleucine (module M00019, complete in this genome)
Step 1: Pyruvate => (S)-2-Acetolactate. (S)-2-Acetolactate + CO2 <=> 2 Pyruvate (R00226, EC 2.2.1.6). Catalysed by acetolactate synthase I/II/III large subunit: Sfla_0032, Sfla_1826, Sfla_4141; acetolactate synthase I/III small subunit: Sfla_1825.
Step 2: (S)-2-Acetolactate <=> 3-Hydroxy-3-methyl-2-oxobutanoic acid (R05071, EC 1.1.1.86). Catalysed by ketol-acid reductoisomerase: Sfla_1824.
Step 3: 3-Hydroxy-3-methyl-2-oxobutanoic acid => (R)-2,3-Dihydroxy-3-methylbutanoate. (R)-2,3-Dihydroxy-3-methylbutanoate + NADP+ <=> 3-Hydroxy-3-methyl-2-oxobutanoic acid + NADPH + H+ (R04440, EC 1.1.1.86). Catalysed by ketol-acid reductoisomerase: Sfla_1824.
- Alternative to steps 2-3: (S)-2-Acetolactate => (R)-2,3-Dihydroxy-3-methylbutanoate. (R)-2,3-Dihydroxy-3-methylbutanoate + NADP+ <=> (S)-2-Acetolactate + NADPH + H+ (R04439, EC 1.1.1.86). Catalysed by ketol-acid reductoisomerase: Sfla_1824.
Step 4: (R)-2,3-Dihydroxy-3-methylbutanoate => 3-Methyl-2-oxobutanoic acid. (R)-2,3-Dihydroxy-3-methylbutanoate <=> 3-Methyl-2-oxobutanoic acid + H2O (R04441, EC 4.2.1.9). Catalysed by dihydroxy-acid dehydratase: Sfla_3526.
Step 5: 3-Methyl-2-oxobutanoic acid <=> L-Valine. L-Valine + 2-Oxoglutarate <=> 3-Methyl-2-oxobutanoic acid + L-Glutamate (R01214, EC 2.6.1.42). Catalysed by branched-chain amino acid aminotransferase: Sfla_1815, Sfla_5293.
Step 6: New starting compound: 2-Oxobutanoate => (S)-2-Aceto-2-hydroxybutanoate. Pyruvate + 2-Oxobutanoate <=> (S)-2-Aceto-2-hydroxybutanoate + CO2 (R08648, EC 2.2.1.6). Catalysed by acetolactate synthase I/II/III large subunit: Sfla_0032, Sfla_1826, Sfla_4141; acetolactate synthase I/III small subunit: Sfla_1825.
Step 7: (S)-2-Aceto-2-hydroxybutanoate <=> (R)-3-Hydroxy-3-methyl-2-oxopentanoate (R05069, EC 1.1.1.86). Catalysed by ketol-acid reductoisomerase: Sfla_1824.
Step 8: (R)-3-Hydroxy-3-methyl-2-oxopentanoate => (R)-2,3-Dihydroxy-3-methylpentanoate. (R)-2,3-Dihydroxy-3-methylpentanoate + NADP+ <=> (R)-3-Hydroxy-3-methyl-2-oxopentanoate + NADPH + H+ (R05068, EC 1.1.1.86). Catalysed by ketol-acid reductoisomerase: Sfla_1824.
Step 9: (R)-2,3-Dihydroxy-3-methylpentanoate => (S)-3-Methyl-2-oxopentanoic acid. (R)-2,3-Dihydroxy-3-methylpentanoate <=> (S)-3-Methyl-2-oxopentanoic acid + H2O (R05070, EC 4.2.1.9). Catalysed by dihydroxy-acid dehydratase: Sfla_3526.
Step 10: (S)-3-Methyl-2-oxopentanoic acid <=> L-Isoleucine. L-Isoleucine + 2-Oxoglutarate <=> (S)-3-Methyl-2-oxopentanoic acid + L-Glutamate (R02199, EC 2.6.1.42). Catalysed by branched-chain amino acid aminotransferase: Sfla_1815, Sfla_5293.

Lysine biosynthesis, succinyl-DAP pathway, aspartate => lysine (module M00016, complete in this genome)
Step 1: L-Aspartate => 4-Phospho-L-aspartate. ATP + L-Aspartate <=> ADP + 4-Phospho-L-aspartate (R00480, EC 2.7.2.4). Catalysed by aspartate kinase: Sfla_3381.
Step 2: 4-Phospho-L-aspartate => L-Aspartate 4-semialdehyde. L-Aspartate 4-semialdehyde + Orthophosphate + NADP+ <=> 4-Phospho-L-aspartate + NADPH + H+ (R02291, EC 1.2.1.11). Catalysed by aspartate-semialdehyde dehydrogenase: Sfla_3382, Sfla_4236.
Step 3: L-Aspartate 4-semialdehyde => (2S,4S)-4-Hydroxy-2,3,4,5-tetrahydrodipicolinate. L-Aspartate 4-semialdehyde + Pyruvate <=> (2S,4S)-4-Hydroxy-2,3,4,5-tetrahydrodipicolinate + H2O (R10147, EC 4.3.3.7). Catalysed by 4-hydroxy-tetrahydrodipicolinate synthase: Sfla_1113, Sfla_1123, Sfla_1606, Sfla_4910, Sfla_4922.
Step 4: (2S,4S)-4-Hydroxy-2,3,4,5-tetrahydrodipicolinate => 2,3,4,5-Tetrahydrodipicolinate. 2,3,4,5-Tetrahydrodipicolinate + NAD+ + H2O <=> (2S,4S)-4-Hydroxy-2,3,4,5-tetrahydrodipicolinate + NADH + H+ (R04198, EC 1.17.1.8). Catalysed by 4-hydroxy-tetrahydrodipicolinate reductase: Sfla_1611. Alternatively: 2,3,4,5-Tetrahydrodipicolinate + NADP+ + H2O <=> (2S,4S)-4-Hydroxy-2,3,4,5-tetrahydrodipicolinate + NADPH + H+ (R04199, EC 1.17.1.8). Catalysed by 4-hydroxy-tetrahydrodipicolinate reductase: Sfla_1611.
Step 5: 2,3,4,5-Tetrahydrodipicolinate => N-Succinyl-2-L-amino-6-oxoheptanedioate. Succinyl-CoA + 2,3,4,5-Tetrahydrodipicolinate + H2O <=> CoA + N-Succinyl-2-L-amino-6-oxoheptanedioate (R04365, EC 2.3.1.117). Catalysed by 2,3,4,5-tetrahydropyridine-2,6-dicarboxylate N-succinyltransferase: Sfla_4909.
Step 6: N-Succinyl-2-L-amino-6-oxoheptanedioate => N-Succinyl-LL-2,6-diaminoheptanedioate. N-Succinyl-LL-2,6-diaminoheptanedioate + 2-Oxoglutarate <=> N-Succinyl-2-L-amino-6-oxoheptanedioate + L-Glutamate (R04475, EC 2.6.1.17). Catalysed by acetylornithine/N-succinyldiaminopimelate aminotransferase: Sfla_5262; N-succinyldiaminopimelate aminotransferase: Sfla_3343.
Step 7: N-Succinyl-LL-2,6-diaminoheptanedioate => LL-2,6-Diaminoheptanedioate. N-Succinyl-LL-2,6-diaminoheptanedioate + H2O <=> Succinate + LL-2,6-Diaminoheptanedioate (R02734, EC 3.5.1.18). Catalysed by succinyl-diaminopimelate desuccinylase: Sfla_2157.
Step 8: LL-2,6-Diaminoheptanedioate <=> meso-2,6-Diaminoheptanedioate (R02735, EC 5.1.1.7). Catalysed by diaminopimelate epimerase: Sfla_1565.
Step 9: meso-2,6-Diaminoheptanedioate => L-Lysine. meso-2,6-Diaminoheptanedioate <=> L-Lysine + CO2 (R00451, EC 4.1.1.20). Catalysed by diaminopimelate decarboxylase: Sfla_0136, Sfla_0485, Sfla_0987, Sfla_1973, Sfla_6299.

Methionine biosynthesis, aspartate => homoserine => methionine (module M00017, complete in this genome)
Step 1: L-Aspartate => 4-Phospho-L-aspartate. Reaction R00480 (Sfla_3381), as in step 1 of module M00016.
Step 2: 4-Phospho-L-aspartate => L-Aspartate 4-semialdehyde. Reaction R02291 (Sfla_3382, Sfla_4236), as in step 2 of module M00016.
Step 3: L-Aspartate 4-semialdehyde => L-Homoserine. L-Homoserine + NAD+ <=> L-Aspartate 4-semialdehyde + NADH + H+ (R01773, EC 1.1.1.3). Catalysed by homoserine dehydrogenase: Sfla_1972. Alternatively: L-Homoserine + NADP+ <=> L-Aspartate 4-semialdehyde + NADPH + H+ (R01775, EC 1.1.1.3). Catalysed by homoserine dehydrogenase: Sfla_1972.
Step 4: L-Homoserine => O-Succinyl-L-homoserine. Succinyl-CoA + L-Homoserine <=> CoA + O-Succinyl-L-homoserine (R01777, EC 2.3.1.46). Catalysed by homoserine O-acetyltransferase/O-succinyltransferase: Sfla_5940.
Step 5: O-Succinyl-L-homoserine => L-Cystathionine. O-Succinyl-L-homoserine + L-Cysteine <=> L-Cystathionine + Succinate (R03260, EC 2.5.1.48). Catalysed by cystathionine gamma-synthase: Sfla_2311.
Step 6: From the product of step 3: L-Homoserine => O-Phospho-L-homoserine. ATP + L-Homoserine <=> ADP + O-Phospho-L-homoserine (R01771, EC 2.7.1.39). Catalysed by homoserine kinase: Sfla_1970.
Step 7: O-Phospho-L-homoserine => L-Cystathionine. Reaction R13363. No gene is listed for this step.
Step 8: L-Cystathionine => L-Homocysteine. L-Cystathionine + H2O <=> L-Homocysteine + Ammonia + Pyruvate (R01286, EC 4.4.1.13). Catalysed by cysteine-S-conjugate beta-lyase: Sfla_3351, Sfla_5686.
Step 9: L-Homocysteine => L-Methionine. 5-Methyltetrahydrofolate + L-Homocysteine <=> Tetrahydrofolate + L-Methionine (R00946, EC 2.1.1.13). Catalysed by 5-methyltetrahydrofolate--homocysteine methyltransferase: Sfla_5179. Alternatively: 5-Methyltetrahydropteroyltri-L-glutamate + L-Homocysteine <=> Tetrahydropteroyltri-L-glutamate + L-Methionine (R04405, EC 2.1.1.14). Catalysed by 5-methyltetrahydropteroyltriglutamate--homocysteine methyltransferase: Sfla_0363.

Histidine biosynthesis, PRPP => histidine (module M00026, complete in this genome)
Step 1: 5-Phospho-alpha-D-ribose 1-diphosphate => 1-(5-Phospho-D-ribosyl)-ATP. 1-(5-Phospho-D-ribosyl)-ATP + Diphosphate <=> ATP + 5-Phospho-alpha-D-ribose 1-diphosphate (R01071, EC 2.4.2.17). Catalysed by ATP phosphoribosyltransferase: Sfla_5414.
Step 2: 1-(5-Phospho-D-ribosyl)-ATP => Phosphoribosyl-AMP. 1-(5-Phospho-D-ribosyl)-ATP + H2O <=> Phosphoribosyl-AMP + Diphosphate (R04035, EC 3.6.1.31). Catalysed by phosphoribosyl-ATP pyrophosphohydrolase: Sfla_5413.
Step 3: Phosphoribosyl-AMP => 5-(5-Phospho-D-ribosylaminoformimino)-1-(5-phosphoribosyl)-imidazole-4-carboxamide. Phosphoribosyl-AMP + H2O <=> 5-(5-Phospho-D-ribosylaminoformimino)-1-(5-phosphoribosyl)-imidazole-4-carboxamide (R04037, EC 3.5.4.19). Catalysed by phosphoribosyl-AMP cyclohydrolase: Sfla_4784.
Step 4: 5-(5-Phospho-D-ribosylaminoformimino)-1-(5-phosphoribosyl)-imidazole-4-carboxamide <=> N-(5'-Phospho-D-1'-ribulosylformimino)-5-amino-1-(5''-phospho-D-ribosyl)-4-imidazolecarboxamide (R04640, EC 5.3.1.16). Catalysed by phosphoribosyl isomerase A: Sfla_4773.
Step 5: N-(5'-Phospho-D-1'-ribulosylformimino)-5-amino-1-(5''-phospho-D-ribosyl)-4-imidazolecarboxamide => D-erythro-1-(Imidazol-4-yl)glycerol 3-phosphate. N-(5'-Phospho-D-1'-ribulosylformimino)-5-amino-1-(5''-phospho-D-ribosyl)-4-imidazolecarboxamide + L-Glutamine <=> D-erythro-1-(Imidazol-4-yl)glycerol 3-phosphate + 1-(5'-Phosphoribosyl)-5-amino-4-imidazolecarboxamide + L-Glutamate (R04558, EC 4.3.2.10). Catalysed by imidazole glycerol-phosphate synthase subunit HisF: Sfla_4775; imidazole glycerol-phosphate synthase subunit HisH: Sfla_4772.
Step 6: D-erythro-1-(Imidazol-4-yl)glycerol 3-phosphate => 3-(Imidazol-4-yl)-2-oxopropyl phosphate. D-erythro-1-(Imidazol-4-yl)glycerol 3-phosphate <=> 3-(Imidazol-4-yl)-2-oxopropyl phosphate + H2O (R03457, EC 4.2.1.19). Catalysed by imidazoleglycerol-phosphate dehydratase: Sfla_4770.
Step 7: 3-(Imidazol-4-yl)-2-oxopropyl phosphate => L-Histidinol phosphate. L-Histidinol phosphate + 2-Oxoglutarate <=> 3-(Imidazol-4-yl)-2-oxopropyl phosphate + L-Glutamate (R03243, EC 2.6.1.9). Catalysed by histidinol-phosphate aminotransferase: Sfla_3129, Sfla_4769, Sfla_4962.
Step 8: L-Histidinol phosphate => L-Histidinol. L-Histidinol phosphate + H2O <=> L-Histidinol + Orthophosphate (R03013, EC 3.1.3.15). Catalysed by histidinol-phosphatase: Sfla_2080.
Step 9: L-Histidinol => L-Histidinal. L-Histidinol + NAD+ <=> L-Histidinal + NADH + H+ (R03012, EC 1.1.1.23). Catalysed by histidinol dehydrogenase: Sfla_4768.
Step 10: L-Histidinal => L-Histidine. L-Histidinal + H2O + NAD+ <=> L-Histidine + NADH + H+ (R01163, EC 1.1.1.23). Catalysed by histidinol dehydrogenase: Sfla_4768.

Glycolysis, core module involving three-carbon compounds (module M00002, complete in this genome)
Step 1: Glycerone phosphate <=> D-Glyceraldehyde 3-phosphate. D-Glyceraldehyde 3-phosphate <=> Glycerone phosphate (R01015, EC 5.3.1.1). Catalysed by triosephosphate isomerase (TIM): Sfla_3627, Sfla_4881.
Step 2: D-Glyceraldehyde 3-phosphate <=> 3-Phospho-D-glyceroyl phosphate. D-Glyceraldehyde 3-phosphate + Orthophosphate + NAD+ <=> 3-Phospho-D-glyceroyl phosphate + NADH + H+ (R01061, EC 1.2.1.12). Catalysed by glyceraldehyde 3-phosphate dehydrogenase (phosphorylating): Sfla_4879, Sfla_5856.
Step 3: 3-Phospho-D-glyceroyl phosphate <=> 3-Phospho-D-glycerate. ATP + 3-Phospho-D-glycerate <=> ADP + 3-Phospho-D-glyceroyl phosphate (R01512, EC 2.7.2.3). Catalysed by phosphoglycerate kinase: Sfla_4880.
Step 4: 3-Phospho-D-glycerate <=> 2-Phospho-D-glycerate. 2-Phospho-D-glycerate <=> 3-Phospho-D-glycerate (R01518, EC 5.4.2.11). Catalysed by 2,3-bisphosphoglycerate-dependent phosphoglycerate mutase: Sfla_2840.
Step 5: 2-Phospho-D-glycerate <=> Phosphoenolpyruvate. 2-Phospho-D-glycerate <=> Phosphoenolpyruvate + H2O (R00658, EC 4.2.1.11). Catalysed by enolase 1/2/3: Sfla_3802, Sfla_6168.
Step 6: Phosphoenolpyruvate => Pyruvate. ATP + Pyruvate <=> ADP + Phosphoenolpyruvate (R00200, EC 2.7.1.40). Catalysed by pyruvate kinase: Sfla_1908, Sfla_4818.

Ornithine biosynthesis, glutamate => ornithine (module M00028, complete in this genome)
Step 1: L-Glutamate => N-Acetyl-L-glutamate. Acetyl-CoA + L-Glutamate <=> CoA + N-Acetyl-L-glutamate (R00259, EC 2.3.1.1). Catalysed by amino-acid N-acetyltransferase: Sfla_3492; glutamate N-acetyltransferase / amino-acid N-acetyltransferase: Sfla_0554, Sfla_5260; N-acetylglutamate synthase: Sfla_2162.
Step 2: N-Acetyl-L-glutamate => N-Acetyl-L-glutamate 5-phosphate. ATP + N-Acetyl-L-glutamate <=> ADP + N-Acetyl-L-glutamate 5-phosphate (R02649, EC 2.7.2.8). Catalysed by acetylglutamate kinase: Sfla_5261, Sfla_6173.
Step 3: N-Acetyl-L-glutamate 5-phosphate => N-Acetyl-L-glutamate 5-semialdehyde. N-Acetyl-L-glutamate 5-semialdehyde + Orthophosphate + NADP+ <=> N-Acetyl-L-glutamate 5-phosphate + NADPH + H+ (R03443, EC 1.2.1.38). Catalysed by N-acetyl-gamma-glutamyl-phosphate reductase: Sfla_5259.
Step 4: N-Acetyl-L-glutamate 5-semialdehyde => N-Acetylornithine. N-Acetylornithine + 2-Oxoglutarate <=> N-Acetyl-L-glutamate 5-semialdehyde + L-Glutamate (R02283, EC 2.6.1.11). Catalysed by acetylornithine/N-succinyldiaminopimelate aminotransferase: Sfla_5262.
Step 5: N-Acetylornithine => L-Ornithine. N-Acetylornithine + L-Glutamate <=> L-Ornithine + N-Acetyl-L-glutamate (R02282, EC 2.3.1.35). Catalysed by glutamate N-acetyltransferase / amino-acid N-acetyltransferase: Sfla_0554, Sfla_5260.

Pentose phosphate pathway, non-oxidative phase, fructose-6P => ribose-5P (module M00007, complete in this genome)
Step 1: D-Fructose 6-phosphate + D-Glyceraldehyde 3-phosphate <=> D-Erythrose 4-phosphate + D-Xylulose 5-phosphate (R01067, EC 2.2.1.1). Catalysed by transketolase: Sfla_0116, Sfla_0117, Sfla_0606, Sfla_0607, Sfla_4891, Sfla_5702.
Step 2: D-Erythrose 4-phosphate + D-Fructose 6-phosphate <=> Sedoheptulose 7-phosphate + D-Glyceraldehyde 3-phosphate. Sedoheptulose 7-phosphate + D-Glyceraldehyde 3-phosphate <=> D-Erythrose 4-phosphate + D-Fructose 6-phosphate (R08575, EC 2.2.1.2). Catalysed by transaldolase: Sfla_4890.
Step 3: Sedoheptulose 7-phosphate + D-Glyceraldehyde 3-phosphate <=> D-Ribose 5-phosphate + D-Xylulose 5-phosphate (R01641, EC 2.2.1.1). Catalysed by transketolase: Sfla_0116, Sfla_0117, Sfla_0606, Sfla_0607, Sfla_4891, Sfla_5702.
Step 4: D-Xylulose 5-phosphate <=> D-Ribulose 5-phosphate. D-Ribulose 5-phosphate <=> D-Xylulose 5-phosphate (R01529, EC 5.1.3.1). Catalysed by ribulose-phosphate 3-epimerase: Sfla_5397.
Step 5: D-Ribulose 5-phosphate <=> D-Ribose 5-phosphate. D-Ribose 5-phosphate <=> D-Ribulose 5-phosphate (R01056, EC 5.3.1.6). Catalysed by ribose 5-phosphate isomerase B: Sfla_3628, Sfla_4252.

Serine biosynthesis, glycerate-3P => serine (module M00020, complete in this genome)
Step 1: 3-Phospho-D-glycerate <=> 3-Phosphonooxypyruvate. 3-Phospho-D-glycerate + NAD+ <=> 3-Phosphonooxypyruvate + NADH + H+ (R01513, EC 1.1.1.95). Catalysed by D-3-phosphoglycerate dehydrogenase / 2-oxoglutarate reductase: Sfla_1823.
Step 2: 3-Phosphonooxypyruvate <=> O-Phospho-L-serine. O-Phospho-L-serine + 2-Oxoglutarate <=> 3-Phosphonooxypyruvate + L-Glutamate (R04173, EC 2.6.1.52). Catalysed by phosphoserine aminotransferase: Sfla_2702.
Step 3: O-Phospho-L-serine => L-Serine. O-Phospho-L-serine + H2O <=> L-Serine + Orthophosphate (R00582, EC 3.1.3.3). Catalysed by phosphoserine phosphatase: Sfla_5011.

Citrate cycle, first carbon oxidation, oxaloacetate => 2-oxoglutarate (module M00010, complete in this genome)
Step 1: Oxaloacetate + Acetyl-CoA => Citrate. Citrate + CoA <=> Acetyl-CoA + H2O + Oxaloacetate (R00351, EC 2.3.3.1). Catalysed by citrate synthase: Sfla_1527, Sfla_1528, Sfla_2673, Sfla_4177.
Step 2: Citrate => Isocitrate. Citrate <=> cis-Aconitate + H2O (R01325, EC 4.2.1.3). Catalysed by aconitate hydratase: Sfla_1251. Then: Isocitrate <=> cis-Aconitate + H2O (R01900, EC 4.2.1.3). Catalysed by aconitate hydratase: Sfla_1251. Alternatively: Citrate <=> Isocitrate (R01324, EC 4.2.1.3). Catalysed by aconitate hydratase: Sfla_1251.
Step 3: Isocitrate => 2-Oxoglutarate. Isocitrate + NADP+ <=> Oxalosuccinate + NADPH + H+ (R01899, EC 1.1.1.42). Catalysed by isocitrate dehydrogenase: Sfla_0943. Then: Oxalosuccinate <=> 2-Oxoglutarate + CO2 (R00268, EC 1.1.1.42). Catalysed by isocitrate dehydrogenase: Sfla_0943. Alternatively: Isocitrate + NADP+ <=> 2-Oxoglutarate + CO2 + NADPH + H+ (R00267, EC 1.1.1.42). Catalysed by isocitrate dehydrogenase: Sfla_0943.

Proline biosynthesis, glutamate => proline (module M00015, complete in this genome)
Step 1: L-Glutamate => L-Glutamyl 5-phosphate. ATP + L-Glutamate <=> ADP + L-Glutamyl 5-phosphate (R00239, EC 2.7.2.11). Catalysed by glutamate 5-kinase: Sfla_4299.
Step 2: L-Glutamyl 5-phosphate => L-Glutamate 5-semialdehyde. L-Glutamate 5-semialdehyde + Orthophosphate + NADP+ <=> L-Glutamyl 5-phosphate + NADPH + H+ (R03313, EC 1.2.1.41). Catalysed by glutamate-5-semialdehyde dehydrogenase: Sfla_4301.
Step 3: L-Glutamate 5-semialdehyde => (S)-1-Pyrroline-5-carboxylate. L-Glutamate 5-semialdehyde <=> (S)-1-Pyrroline-5-carboxylate + H2O (R03314). Non-enzymatic.
Step 4: (S)-1-Pyrroline-5-carboxylate => L-Proline. L-Proline + NADP+ <=> (S)-1-Pyrroline-5-carboxylate + NADPH + H+ (R01251, EC 1.5.1.2). Catalysed by pyrroline-5-carboxylate reductase: Sfla_3533.

Arginine biosynthesis, ornithine => arginine (module M00844, complete in this genome)
Step 1: Carbamoyl phosphate + L-Ornithine => L-Citrulline. Carbamoyl phosphate + L-Ornithine <=> Orthophosphate + L-Citrulline (R01398, EC 2.1.3.3). Catalysed by ornithine carbamoyltransferase: Sfla_0093, Sfla_1382.
Step 2: L-Citrulline + L-Aspartate => N-(L-Arginino)succinate. ATP + L-Citrulline + L-Aspartate <=> AMP + Diphosphate + N-(L-Arginino)succinate (R01954, EC 6.3.4.5). Catalysed by argininosuccinate synthase: Sfla_4011.
Step 3: N-(L-Arginino)succinate => L-Arginine + Fumarate. N-(L-Arginino)succinate <=> Fumarate + L-Arginine (R01086, EC 4.3.2.1). Catalysed by argininosuccinate lyase: Sfla_5265.

Cysteine biosynthesis, serine => cysteine (module M00021, complete in this genome)
Step 1: L-Serine => O-Acetyl-L-serine. L-Serine + Acetyl-CoA <=> O-Acetyl-L-serine + CoA (R00586, EC 2.3.1.30). Catalysed by serine O-acetyltransferase: Sfla_6199.
Step 2: O-Acetyl-L-serine + Hydrogen sulfide => L-Cysteine. O-Acetyl-L-serine + Hydrogen sulfide <=> L-Cysteine + Acetate (R00897, EC 2.5.1.47). Catalysed by cysteine synthase: Sfla_5776, Sfla_6198.

Cysteine biosynthesis, homocysteine + serine => cysteine (module M00338, complete in this genome)
Step 1: L-Serine + L-Homocysteine => L-Cystathionine. L-Serine + L-Homocysteine <=> L-Cystathionine + H2O (R01290, EC 4.2.1.22). Catalysed by cystathionine beta-synthase: Sfla_3825.
Step 2: L-Cystathionine => L-Cysteine. L-Cystathionine + H2O <=> L-Cysteine + Ammonia + 2-Oxobutanoate (R01001, EC 4.4.1.1). Catalysed by cystathionine gamma-lyase: Sfla_3140.

Shikimate pathway, phosphoenolpyruvate + erythrose-4P => chorismate (module M00022, partly present)
Step 1: Phosphoenolpyruvate + D-Erythrose 4-phosphate => 2-Dehydro-3-deoxy-D-arabino-heptonate 7-phosphate. Phosphoenolpyruvate + D-Erythrose 4-phosphate + H2O <=> 2-Dehydro-3-deoxy-D-arabino-heptonate 7-phosphate + Orthophosphate (R01826, EC 2.5.1.54). Catalysed by 3-deoxy-7-phosphoheptulonate synthase: Sfla_4701.
Step 2: 2-Dehydro-3-deoxy-D-arabino-heptonate 7-phosphate => 3-Dehydroquinate. 2-Dehydro-3-deoxy-D-arabino-heptonate 7-phosphate <=> 3-Dehydroquinate + Orthophosphate (R03083, EC 4.2.3.4). Catalysed by shikimate kinase / 3-dehydroquinate synthase: Sfla_5369.
Step 3: 3-Dehydroquinate => 3-Dehydroshikimate. 3-Dehydroquinate <=> 3-Dehydroshikimate + H2O (R03084, EC 4.2.1.10). Catalysed by 3-dehydroquinate dehydratase II: Sfla_5370.
Step 4: 3-Dehydroshikimate => Shikimate. Reaction R02413. No gene is listed for this step.
Step 5: Shikimate => Shikimate 3-phosphate. ATP + Shikimate <=> ADP + Shikimate 3-phosphate (R02412, EC 2.7.1.71). Catalysed by shikimate kinase / 3-dehydroquinate synthase: Sfla_5369.
Step 6: Shikimate 3-phosphate => 5-O-(1-Carboxyvinyl)-3-phosphoshikimate. Phosphoenolpyruvate + Shikimate 3-phosphate <=> Orthophosphate + 5-O-(1-Carboxyvinyl)-3-phosphoshikimate (R03460, EC 2.5.1.19). Catalysed by 3-phosphoshikimate 1-carboxyvinyltransferase: Sfla_1654, Sfla_2076.
Step 7: 5-O-(1-Carboxyvinyl)-3-phosphoshikimate => Chorismate. 5-O-(1-Carboxyvinyl)-3-phosphoshikimate <=> Chorismate + Orthophosphate (R01714, EC 4.2.3.5). Catalysed by chorismate synthase: Sfla_5368.

Tryptophan biosynthesis, chorismate => tryptophan (module M00023, partly present)
Step 1: Chorismate => Anthranilate. Chorismate + Ammonia <=> Anthranilate + Pyruvate + H2O (R00985, EC 4.1.3.27). Catalysed by anthranilate synthase component I: Sfla_4785. Alternatively: Chorismate + L-Glutamine <=> Anthranilate + Pyruvate + L-Glutamate (R00986, EC 4.1.3.27). Catalysed by anthranilate synthase component I: Sfla_4785.
Step 2: Anthranilate => N-(5-Phospho-D-ribosyl)anthranilate. N-(5-Phospho-D-ribosyl)anthranilate + Diphosphate <=> Anthranilate + 5-Phospho-alpha-D-ribose 1-diphosphate (R01073, EC 2.4.2.18). Catalysed by anthranilate phosphoribosyltransferase: Sfla_4676.
Step 3: N-(5-Phospho-D-ribosyl)anthranilate <=> 1-(2-Carboxyphenylamino)-1-deoxy-D-ribulose 5-phosphate (R03509, EC 5.3.1.24). Catalysed by phosphoribosyl isomerase A: Sfla_4773.
Step 4: 1-(2-Carboxyphenylamino)-1-deoxy-D-ribulose 5-phosphate => Indoleglycerol phosphate. 1-(2-Carboxyphenylamino)-1-deoxy-D-ribulose 5-phosphate <=> Indoleglycerol phosphate + CO2 + H2O (R03508, EC 4.1.1.48). Catalysed by indole-3-glycerol phosphate synthase: Sfla_4789.
Step 5: Indoleglycerol phosphate => L-Tryptophan. L-Serine + Indoleglycerol phosphate <=> L-Tryptophan + D-Glyceraldehyde 3-phosphate + H2O (R02722, EC 4.2.1.20). Catalysed by tryptophan synthase alpha chain: Sfla_4791; tryptophan synthase beta chain: Sfla_4790.

Lysine biosynthesis, mediated by LysW, 2-aminoadipate => lysine (module M00031, partly present)
Step 1: L-2-Aminoadipate => LysW-gamma-L-alpha-aminoadipate. L-2-Aminoadipate + alpha-Aminoadipate carrier protein LysW + ATP <=> LysW-gamma-L-alpha-aminoadipate + ADP + Orthophosphate (R09775, EC 6.3.2.43). Catalysed by [lysine-biosynthesis-protein LysW]---L-2-aminoadipate ligase: Sfla_0121.
Step 2: LysW-gamma-L-alpha-aminoadipate => LysW-gamma-L-alpha-aminoadipyl 6-phosphate. LysW-gamma-L-alpha-aminoadipate + ATP <=> LysW-gamma-L-alpha-aminoadipyl 6-phosphate + ADP (R09776, EC 2.7.2.17). Catalysed by [amino group carrier protein]-L-2-aminoadipate/L-glutamate 6-kinase: Sfla_0119.
Step 3: LysW-gamma-L-alpha-aminoadipyl 6-phosphate => LysW-gamma-L-alpha-aminoadipate 6-semialdehyde. LysW-gamma-L-alpha-aminoadipyl 6-phosphate + NADPH + H+ <=> LysW-gamma-L-alpha-aminoadipate 6-semialdehyde + NADP+ + Orthophosphate (R09777, EC 1.2.1.103). Catalysed by [amino group carrier protein]-6-phospho-L-2-aminoadipate/5-phospho-L-glutamate reductase: Sfla_0120.
Step 4: LysW-gamma-L-alpha-aminoadipate 6-semialdehyde => LysW-gamma-L-lysine. Reaction R09778. No gene is listed for this step.
Step 5: LysW-gamma-L-lysine => L-Lysine. LysW-gamma-L-lysine + H2O <=> L-Lysine + alpha-Aminoadipate carrier protein LysW (R09779, EC 3.5.1.130). Catalysed by [amino group carrier protein]-lysine/ornithine hydrolase: Sfla_0118.

Phenylalanine biosynthesis, chorismate => phenylpyruvate => phenylalanine (module M00024, partly present)
Step 1: Chorismate <=> Prephenate (R01715, EC 5.4.99.5). Catalysed by chorismate mutase: Sfla_4813; chorismate mutase: Sfla_2444; chorismate mutase: Sfla_5061.
Step 2: Prephenate => Phenylpyruvate. Prephenate <=> Phenylpyruvate + H2O + CO2 (R01373, EC 4.2.1.51). Catalysed by prephenate dehydratase: Sfla_3112.
Step 3: Phenylpyruvate => L-Phenylalanine. L-Phenylalanine + 2-Oxoglutarate <=> Phenylpyruvate + L-Glutamate (R00694, EC 2.6.1.1, 2.6.1.9). Catalysed by aspartate aminotransferase: Sfla_2542; histidinol-phosphate aminotransferase: Sfla_3129, Sfla_4769, Sfla_4962.

Tyrosine biosynthesis, chorismate => HPP => tyrosine (module M00025, partly present)
Step 1: Chorismate => Prephenate. Reaction R01715 (Sfla_4813, Sfla_2444, Sfla_5061), as in step 1 of module M00024.
Step 2: Prephenate => 3-(4-Hydroxyphenyl)pyruvate. Prephenate + NAD+ <=> 3-(4-Hydroxyphenyl)pyruvate + CO2 + NADH + H+ (R01728, EC 1.3.1.12). Catalysed by prephenate dehydrogenase: Sfla_5062.
Step 3: 3-(4-Hydroxyphenyl)pyruvate => L-Tyrosine. L-Tyrosine + 2-Oxoglutarate <=> 3-(4-Hydroxyphenyl)pyruvate + L-Glutamate (R00734, EC 2.6.1.1, 2.6.1.9). Catalysed by aspartate aminotransferase: Sfla_2542; histidinol-phosphate aminotransferase: Sfla_3129, Sfla_4769, Sfla_4962.

Ornithine biosynthesis, mediated by LysW, glutamate => ornithine (module M00763, partly present)
Step 1: L-Glutamate => LysW-L-glutamate. Reaction R10929. No gene is listed for this step.
Step 2: LysW-L-glutamate => LysW-L-glutamyl 5-phosphate. LysW-L-glutamate + ATP <=> LysW-L-glutamyl 5-phosphate + ADP (R10930, EC 2.7.2.19). Catalysed by [amino group carrier protein]-L-2-aminoadipate/L-glutamate 6-kinase: Sfla_0119.
Step 3: LysW-L-glutamyl 5-phosphate => LysW-L-glutamate 5-semialdehyde. LysW-L-glutamyl 5-phosphate + NADPH + H+ <=> LysW-L-glutamate 5-semialdehyde + NADP+ + Orthophosphate (R10931, EC 1.2.1.106). Catalysed by [amino group carrier protein]-6-phospho-L-2-aminoadipate/5-phospho-L-glutamate reductase: Sfla_0120.
Step 4: LysW-L-glutamate 5-semialdehyde => LysW-L-ornithine. Reaction R10932. No gene is listed for this step.
Step 5: LysW-L-ornithine => L-Ornithine. LysW-L-ornithine + H2O <=> L-Ornithine + alpha-Aminoadipate carrier protein LysW (R10933, EC 3.5.1.132). Catalysed by [amino group carrier protein]-lysine/ornithine hydrolase: Sfla_0118.

Isoleucine biosynthesis, pyruvate => 2-oxobutanoate (module M00535, partly present)
Step 1: Pyruvate => (R)-2-Methylmalate. Reaction R07399. No gene is listed for this step.
Step 2: (R)-2-Methylmalate => 2-Methylmaleate. (R)-2-Methylmalate <=> 2-Methylmaleate + H2O (R03896, EC 4.2.1.35). Catalysed by 3-isopropylmalate/(R)-2-methylmalate dehydratase large subunit: Sfla_1749; 3-isopropylmalate/(R)-2-methylmalate dehydratase small subunit: Sfla_1748.
Step 3: 2-Methylmaleate => D-erythro-3-Methylmalate. 2-Methylmaleate + H2O <=> D-erythro-3-Methylmalate (R03898, EC 4.2.1.35). Catalysed by 3-isopropylmalate/(R)-2-methylmalate dehydratase large subunit: Sfla_1749; 3-isopropylmalate/(R)-2-methylmalate dehydratase small subunit: Sfla_1748.
Step 4: D-erythro-3-Methylmalate => 2-Oxobutanoate. 2-Oxobutanoate + CO2 + NADH + H+ <=> D-erythro-3-Methylmalate + NAD+ (R00994, EC 1.1.1.85). Catalysed by 3-isopropylmalate dehydrogenase: Sfla_1816.

Formaldehyde assimilation, ribulose monophosphate pathway (module M00345, partly present)
Step 1: D-Ribulose 5-phosphate + Formaldehyde <=> D-arabino-Hex-3-ulose 6-phosphate. Reaction R05338. No gene is listed for this step.
Step 2: D-arabino-Hex-3-ulose 6-phosphate <=> D-Fructose 6-phosphate. Reaction R05339. No gene is listed for this step.
Step 3: D-Fructose 6-phosphate <=> D-Fructose 1,6-bisphosphate. ATP + D-Fructose 6-phosphate <=> ADP + D-Fructose 1,6-bisphosphate (R00756, EC 2.7.1.11). Catalysed by ATP-dependent phosphofructokinase / diphosphate-dependent phosphofructokinase: Sfla_1905, Sfla_5626.
Step 4: D-Fructose 1,6-bisphosphate <=> D-Glyceraldehyde 3-phosphate. D-Fructose 1,6-bisphosphate <=> Glycerone phosphate + D-Glyceraldehyde 3-phosphate (R01068, EC 4.1.2.13). Catalysed by fructose-bisphosphate aldolase, class II: Sfla_3350, Sfla_4014.

Further reactions
- L-Threonine => 2-Oxobutanoate. L-Threonine <=> 2-Oxobutanoate + Ammonia (R00996, EC 4.3.1.19). Catalysed by threonine dehydratase: Sfla_2308.
- L-Methionine => S-Adenosyl-L-methionine. Orthophosphate + Diphosphate + S-Adenosyl-L-methionine <=> ATP + L-Methionine + H2O (R00177, EC 2.5.1.6). Catalysed by S-adenosylmethionine synthetase: Sfla_5388.
- S-Adenosyl-L-homocysteine => S-Ribosyl-L-homocysteine. S-Adenosyl-L-homocysteine + H2O <=> S-Ribosyl-L-homocysteine + Adenine (R00194, EC 3.2.2.9). Catalysed by adenosylhomocysteine nucleosidase: Sfla_2288.
- L-Arginine => L-Ornithine + Urea. L-Arginine + H2O <=> L-Ornithine + Urea (R00551, EC 3.5.3.1). Catalysed by arginase: Sfla_0880.
- O-Phospho-L-homoserine => L-Threonine. O-Phospho-L-homoserine + H2O <=> L-Threonine + Orthophosphate (R01466, EC 4.2.3.1). Catalysed by threonine synthase: Sfla_1971, Sfla_2202, Sfla_2794.
- L-Arogenate => L-Phenylalanine. L-Arogenate <=> L-Phenylalanine + H2O + CO2 (R00691, EC 4.2.1.51). Catalysed by prephenate dehydratase: Sfla_3112.
- D-Ribose 5-phosphate => 5-Phospho-alpha-D-ribose 1-diphosphate. ATP + D-Ribose 5-phosphate <=> AMP + 5-Phospho-alpha-D-ribose 1-diphosphate (R01049, EC 2.7.6.1). Catalysed by ribose-phosphate pyrophosphokinase: Sfla_3774.
- L-Aspartate 4-semialdehyde => L-2,4-Diaminobutanoate. L-Glutamate + L-Aspartate 4-semialdehyde <=> 2-Oxoglutarate + L-2,4-Diaminobutanoate (R06977, EC 2.6.1.76). Catalysed by diaminobutyrate-2-oxoglutarate transaminase: Sfla_0094, Sfla_1559, Sfla_4957, Sfla_5670.
- 3-Methyl-2-oxobutanoic acid => alpha-Isopropylmalate. alpha-Isopropylmalate + CoA <=> Acetyl-CoA + 3-Methyl-2-oxobutanoic acid + H2O (R01213, EC 2.3.3.13). Catalysed by 2-isopropylmalate synthase: Sfla_1812, Sfla_4349.
- alpha-Isopropylmalate => (2R,3S)-3-Isopropylmalate. (2R,3S)-3-Isopropylmalate <=> alpha-Isopropylmalate (R10170, EC 4.2.1.33). Catalysed by 3-isopropylmalate/(R)-2-methylmalate dehydratase large subunit: Sfla_1749; 3-isopropylmalate/(R)-2-methylmalate dehydratase small subunit: Sfla_1748.
- (2R,3S)-3-Isopropylmalate => 4-Methyl-2-oxopentanoate. (2R,3S)-3-Isopropylmalate + NAD+ <=> 4-Methyl-2-oxopentanoate + CO2 + NADH + H+ (R10052, EC 1.1.1.85). Catalysed by 3-isopropylmalate dehydrogenase: Sfla_1816.
- L-Aspartate <=> Oxaloacetate. L-Aspartate + 2-Oxoglutarate <=> Oxaloacetate + L-Glutamate (R00355, EC 2.6.1.1). Catalysed by aspartate aminotransferase: Sfla_2542.
- L-Aspartate => L-Asparagine. ATP + L-Aspartate + L-Glutamine + H2O <=> AMP + Diphosphate + L-Asparagine + L-Glutamate (R00578, EC 6.3.5.4). Catalysed by asparagine synthase (glutamine-hydrolysing): Sfla_6194, Sfla_6305.
- L-Glutamate => L-Glutamine. ATP + L-Glutamate + Ammonia <=> ADP + Orthophosphate + L-Glutamine (R00253, EC 6.3.1.2). Catalysed by glutamine synthetase: Sfla_4591, Sfla_4623, Sfla_4631, Sfla_5228.
- L-Glutamine => L-Glutamate. 2 L-Glutamate + NADP+ <=> L-Glutamine + 2-Oxoglutarate + NADPH + H+ (R00114, EC 1.4.1.13). Catalysed by glutamate synthase (NADPH) large chain: Sfla_4802; glutamate synthase (NADPH) small chain: Sfla_4803.
- L-Threonine <=> Glycine. L-Threonine <=> Glycine + Acetaldehyde (R00751, EC 4.1.2.48). Catalysed by threonine aldolase: Sfla_1478, Sfla_5753.
- Glycine <=> L-Serine. 5,10-Methylenetetrahydrofolate + Glycine + H2O <=> Tetrahydrofolate + L-Serine (R00945, EC 2.1.2.1). Catalysed by glycine hydroxymethyltransferase: Sfla_1869, Sfla_1961.
- L-Serine => Pyruvate. L-Serine <=> Pyruvate + Ammonia (R00220, EC 4.3.1.17, 4.3.1.19). Catalysed by L-serine dehydratase: Sfla_1870; threonine dehydratase: Sfla_2308.
- 2-Oxoglutarate <=> L-Glutamate. L-Alanine + 2-Oxoglutarate <=> Pyruvate + L-Glutamate (R00258, EC 2.6.1.2). Catalysed by alanine-synthesizing transaminase: Sfla_2282, Sfla_4847.
- (S)-1-Pyrroline-5-carboxylate => L-Proline. L-Proline + NAD+ <=> (S)-1-Pyrroline-5-carboxylate + NADH + H+ (R01248, EC 1.5.1.2). Catalysed by pyrroline-5-carboxylate reductase: Sfla_3533.
- O-Phospho-L-serine => L-Cysteine. O-Phospho-L-serine + Hydrogen sulfide <=> L-Cysteine + Orthophosphate (R07274, EC 2.5.1.47). Catalysed by cysteine synthase: Sfla_5776, Sfla_6198.
- L-Histidinol => L-Histidine. L-Histidinol + 2 NAD+ + H2O <=> L-Histidine + 2 NADH + 2 H+ (R01158, EC 1.1.1.23). Catalysed by histidinol dehydrogenase: Sfla_4768.
- L-Leucine <=> 4-Methyl-2-oxopentanoate. L-Leucine + 2-Oxoglutarate <=> 4-Methyl-2-oxopentanoate + L-Glutamate (R01090, EC 2.6.1.42). Catalysed by branched-chain amino acid aminotransferase: Sfla_1815, Sfla_5293.

Modules complete in this genome
- Valine/isoleucine biosynthesis, pyruvate => valine / 2-oxobutanoate => isoleucine (M00019)
- Serine biosynthesis, glycerate-3P => serine (M00020)
- Cysteine biosynthesis, serine => cysteine (M00021)
- Histidine biosynthesis, PRPP => histidine (M00026)
- Ornithine biosynthesis, glutamate => ornithine (M00028)
- Ectoine biosynthesis, aspartate => ectoine (M00033)
- Cysteine biosynthesis, homocysteine + serine => cysteine (M00338)
- Citrate cycle, first carbon oxidation, oxaloacetate => 2-oxoglutarate (M00010)
- Glycolysis, core module involving three-carbon compounds (M00002)
- PRPP biosynthesis, ribose-5P => PRPP (M00005)
- Pentose phosphate pathway, non-oxidative phase, fructose-6P => ribose-5P (M00007)
- Proline biosynthesis, glutamate => proline (M00015)
- Lysine biosynthesis, succinyl-DAP pathway, aspartate => lysine (M00016)
- Methionine biosynthesis, aspartate => homoserine => methionine (M00017)
- Threonine biosynthesis, aspartate => homoserine => threonine (M00018)
- Isoleucine biosynthesis, threonine => 2-oxobutanoate => isoleucine (M00570)
- Leucine biosynthesis, 2-oxoisovalerate => 2-oxoisocaproate (M00432)
- Arginine biosynthesis, ornithine => arginine (M00844)
